Clostridium difficile R20291 (cgj-tang/MAMBO_MCMC_run): Citric Acid Cycle
Organism: Clostridioides difficile R20291
7 reactions and 4 genes.
The model file names no subsystems; reactions are grouped by the subsystem or pathway that their identifiers have in BiGG, VMH, KEGG or MetaCyc, so a group may be only a fragment of its pathway.

- Citrate ⇌ Isocitrate in the cytosol. aconitase (EC 4.2.1.3), encoded by 645463.20.peg.829 [g63].
- cis-Aconitate + H2O ⇌ Isocitrate in the cytosol. aconitase (half-reaction B, Isocitrate hydro-lyase) (EC 4.2.1.3), encoded by 645463.20.peg.829 [g63].
- Citrate ⇌ cis-Aconitate + H2O in the cytosol. aconitase (half-reaction A, Citrate hydro-lyase) (EC 4.2.1.3), encoded by 645463.20.peg.829 [g63].
- Citrate → acetate + Oxaloacetate in the cytosol. Citrate lyase (EC 4.1.3.6), encoded by 645463.20.peg.1658 [g240].
- Fumarate + Menaquinol 8 → Menaquinone 8 + Succinate in the cytosol. fumarate reductase (EC 1.3.99.1), no gene assigned.
- 2-Demethylmenaquinol 8 + Fumarate → 2-Demethylmenaquinone 8 + Succinate in the cytosol. fumarate reductase (EC 1.3.99.1), no gene assigned.
- Fumarate + H2O ⇌ (S)-malate(2-) in the cytosol. fumarase (EC 4.2.1.2), encoded by 645463.20.peg.927 [g373] or 645463.20.peg.928 [g374].